Tyrosine, Tryptophan, and Phenylalanine Metabolism in Escherichia coli (genome 562.46745)
Subsystem of BiGGr 562_46745, a genome-scale metabolic model of Escherichia coli (genome 562.46745). It holds 24 reactions and 24 genes.
The model file names no subsystems; reactions are grouped by the subsystem or pathway that their identifiers have in BiGG, VMH, KEGG or MetaCyc, so a group may be only a fragment of its pathway.

- D-erythrose 4-phosphate(2-) + H2O + phosphonatoenolpyruvate => 7-phospho-2-dehydro-3-deoxy-D-arabino-heptonate + phosphate in the cytosol. 3-deoxy-D-arabino-heptulosonate 7-phosphate synthetase (EC 2.5.1.54), encoded by JBPOLEAL_01239 or JBPOLEAL_03878 or JBPOLEAL_02276.
- 7-phospho-2-dehydro-3-deoxy-D-arabino-heptonate => 3-dehydroquinate + phosphate in the cytosol. 3-dehydroquinate synthase (EC 4.2.3.4), encoded by JBPOLEAL_00451.
- 3-dehydroquinate => 3-dehydroshikimate + H2O in the cytosol. 3-dehydroquinate dehydratase, irreversible (EC 4.2.1.10), encoded by JBPOLEAL_02288.
- 3-dehydroshikimate + hydron + NADPH(4-) <=> NADP(3-) + shikimate in the cytosol. shikimate dehydrogenase (EC 1.1.1.25, 1.1.1.282), encoded by JBPOLEAL_00538 or JBPOLEAL_02289.
- NADP(3-) + (-)-quinic acid => 3-dehydroquinate + 2 hydron + NADPH(4-) in the cytosol. Quinate dehydrogenase (NADP), encoded by JBPOLEAL_02289.
- 1-(2-carboxylatophenylamino)-1-deoxy-D-ribulose 5-phosphate(3-) + hydron => (1S,2R)-1-C-(indol-3-yl)glycerol 3-phosphate(2-) + CO2 + H2O in the cytosol. indole-3-glycerol-phosphate synthase (EC 4.1.1.48), encoded by JBPOLEAL_02866.
- (1S,2R)-1-C-(indol-3-yl)glycerol 3-phosphate(2-) => glyceraldehyde 3-phosphate(2-) + 3H-indole in the cytosol. tryptophan synthase (indoleglycerol phosphate) (EC 4.1.2.8, 4.2.1.20), encoded by JBPOLEAL_02868 and JBPOLEAL_02867.
- H2O + L-tryptophan zwitterion <=> 3H-indole + ammonium + pyruvate in the cytosol. Tryptophanase (L-tryptophan) (EC 4.1.99.1), encoded by JBPOLEAL_00036.
- 3H-indole + L-serine => H2O + L-tryptophan zwitterion in the cytosol. tryptophan synthase (indole) (EC 4.2.1.122, 4.2.1.20), encoded by JBPOLEAL_02868 and JBPOLEAL_02867.
- (1S,2R)-1-C-(indol-3-yl)glycerol 3-phosphate(2-) + L-serine => glyceraldehyde 3-phosphate(2-) + H2O + L-tryptophan zwitterion in the cytosol. tryptophan synthase (indoleglycerol phosphate) (EC 4.2.1.20), encoded by JBPOLEAL_02868 and JBPOLEAL_02867.
- hydron + prephenate(2-) => CO2 + H2O + keto-phenylpyruvate in the cytosol. prephenate dehydratase (EC 4.2.1.51, 4.2.1.91), encoded by JBPOLEAL_01241.
- 2-oxoglutarate(2-) + L-phenylalanine zwitterion <=> L-glutamate(1-) + keto-phenylpyruvate in the cytosol. phenylalanine transaminase (EC 2.6.1.1, 2.6.1.5, 2.6.1.57), encoded by JBPOLEAL_05000 or JBPOLEAL_03650 or JBPOLEAL_05307.
- 2-oxoglutarate(2-) + L-tyrosine <=> 3-(4-hydroxyphenyl)pyruvate + L-glutamate(1-) in the cytosol. tyrosine transaminase (EC 2.6.1.1, 2.6.1.5, 2.6.1.57), encoded by JBPOLEAL_05000 or JBPOLEAL_03650 or JBPOLEAL_05307.
- ATP(4-) + shikimate => ADP(3-) + hydron + 3-phosphonatoshikimate(3-) in the cytosol. shikimate kinase (EC 2.7.1.71), encoded by JBPOLEAL_00450 or JBPOLEAL_04236.
- phosphonatoenolpyruvate + 3-phosphonatoshikimate(3-) <=> 5-O-(1-carboxylatovinyl)-3-phosphonatoshikimate + phosphate in the cytosol. 3-phosphoshikimate 1-carboxyvinyltransferase (EC 2.5.1.19), encoded by JBPOLEAL_03670.
- 5-O-(1-carboxylatovinyl)-3-phosphonatoshikimate => chorismate(2-) + phosphate in the cytosol. chorismate synthase (EC 4.2.3.5), encoded by JBPOLEAL_01505.
- chorismate(2-) + L-glutamine => anthranilate + L-glutamate(1-) + hydron + pyruvate in the cytosol. anthranilate synthase (EC 4.1.3.27), encoded by JBPOLEAL_02865 and JBPOLEAL_02864.
- anthranilate + 5-O-phosphonato-alpha-D-ribofuranosyl diphosphate(5-) => diphosphate(3-) + N-(5-phosphonato-beta-D-ribosyl)anthranilate in the cytosol. anthranilate phosphoribosyltransferase (EC 2.4.2.18), encoded by JBPOLEAL_02865.
- N-(5-phosphonato-beta-D-ribosyl)anthranilate => 1-(2-carboxylatophenylamino)-1-deoxy-D-ribulose 5-phosphate(3-) in the cytosol. phosphoribosylanthranilate isomerase (irreversible) (EC 5.3.1.24), encoded by JBPOLEAL_02866.
- acetyl-CoA(4-) + anthranilate => N-acetylanthranilate + coenzyme A(4-) in the cytosol. acetyl-CoA:anthranilate acetyltransferase, encoded by JBPOLEAL_02631.
- chorismate(2-) => prephenate(2-) in the cytosol. chorismate mutase (EC 5.4.99.5), encoded by JBPOLEAL_01241 or JBPOLEAL_01240.
- NAD(1-) + prephenate(2-) => 3-(4-hydroxyphenyl)pyruvate + CO2 + NADH(2-) in the cytosol. prephenate dehydrogenase (EC 1.3.1.12), encoded by JBPOLEAL_01240.
- H2O + O(4)-phosphonatotyrosine(2-) => phosphate + L-tyrosine in the periplasm. phospho-L-tyrosine phosphatase (periplasmic), encoded by JBPOLEAL_04998.
- NAD(1-) + (-)-quinic acid => 3-dehydroquinate + 2 hydron + NADH(2-) in the cytosol. Quinate dehydrogenase (EC 1.1.1.24, 1.1.1.282), encoded by JBPOLEAL_02289.

Genes: JBPOLEAL_00538, JBPOLEAL_02289, JBPOLEAL_00036, JBPOLEAL_02868, JBPOLEAL_02867, JBPOLEAL_03670, JBPOLEAL_02865, JBPOLEAL_02864, JBPOLEAL_01241, JBPOLEAL_01240, JBPOLEAL_01505, JBPOLEAL_02866, JBPOLEAL_02288, JBPOLEAL_01239, JBPOLEAL_03878, JBPOLEAL_02276, JBPOLEAL_05000, JBPOLEAL_03650, JBPOLEAL_05307, JBPOLEAL_02631, JBPOLEAL_04998, JBPOLEAL_00450, JBPOLEAL_04236, JBPOLEAL_00451